Terpenoid backbone biosynthesis - Vibrio cholerae O1 El Tor FJ147
KEGG pathway vcf00900
Organism: Vibrio cholerae O1 El Tor FJ147 (Prokaryotes > Bacteria > other Gammaproteobacteria > Vibrio)
Genes are placed on KEGG's reference pathway by orthology. The organism may not use every step.
Class: Metabolism > Metabolism of terpenoids and polyketides

[C5 isoprenoid biosynthesis, non-mevalonate pathway (module M00096, partly present)]
1. D-Glyceraldehyde 3-phosphate + Pyruvate <=> 1-Deoxy-D-xylulose 5-phosphate. Pyruvate + D-Glyceraldehyde 3-phosphate <=> 1-Deoxy-D-xylulose 5-phosphate + CO2 (R05636, EC 2.2.1.7). Catalysed by 1-deoxy-D-xylulose-5-phosphate synthase: IR04_09800.
2. 1-Deoxy-D-xylulose 5-phosphate => 2-C-Methyl-D-erythritol 4-phosphate. 2-C-Methyl-D-erythritol 4-phosphate + NADP+ <=> 1-Deoxy-D-xylulose 5-phosphate + NADPH + H+ (R05688, EC 1.1.1.267). Catalysed by 1-deoxy-D-xylulose-5-phosphate reductoisomerase: IR04_16410.
3. 2-C-Methyl-D-erythritol 4-phosphate => 4-(Cytidine 5'-diphospho)-2-C-methyl-D-erythritol. 2-C-Methyl-D-erythritol 4-phosphate + CTP <=> 4-(Cytidine 5'-diphospho)-2-C-methyl-D-erythritol + Diphosphate (R05633, EC 2.7.7.60). Catalysed by 2-C-methyl-D-erythritol 4-phosphate cytidylyltransferase: IR04_07590.
4. 4-(Cytidine 5'-diphospho)-2-C-methyl-D-erythritol => 2-Phospho-4-(cytidine 5'-diphospho)-2-C-methyl-D-erythritol. 4-(Cytidine 5'-diphospho)-2-C-methyl-D-erythritol + ATP <=> 2-Phospho-4-(cytidine 5'-diphospho)-2-C-methyl-D-erythritol + ADP (R05634, EC 2.7.1.148). Catalysed by 4-diphosphocytidyl-2-C-methyl-D-erythritol kinase: IR04_15995.
5. 2-Phospho-4-(cytidine 5'-diphospho)-2-C-methyl-D-erythritol => 2-C-Methyl-D-erythritol 2,4-cyclodiphosphate. 2-Phospho-4-(cytidine 5'-diphospho)-2-C-methyl-D-erythritol <=> 2-C-Methyl-D-erythritol 2,4-cyclodiphosphate + CMP (R05637, EC 4.6.1.12). Catalysed by 2-C-methyl-D-erythritol 2,4-cyclodiphosphate synthase: ispF (IR04_07595).
6. 2-C-Methyl-D-erythritol 2,4-cyclodiphosphate => 1-Hydroxy-2-methyl-2-butenyl 4-diphosphate. 2-C-Methyl-D-erythritol 2,4-cyclodiphosphate + 2 Reduced ferredoxin <=> 1-Hydroxy-2-methyl-2-butenyl 4-diphosphate + H2O + 2 Oxidized ferredoxin (R08689, EC 1.17.7.1). Catalysed by (E)-4-hydroxy-3-methylbut-2-enyl-diphosphate synthase: IR04_09190. Alternatively: 1-Hydroxy-2-methyl-2-butenyl 4-diphosphate + H2O + Oxidized flavodoxin <=> 2-C-Methyl-D-erythritol 2,4-cyclodiphosphate + Reduced flavodoxin (R10859, EC 1.17.7.3). Catalysed by (E)-4-hydroxy-3-methylbut-2-enyl-diphosphate synthase: IR04_09190.
7. 1-Hydroxy-2-methyl-2-butenyl 4-diphosphate => Isopentenyl diphosphate. 1-Hydroxy-2-methyl-2-butenyl 4-diphosphate + 2 Reduced ferredoxin + 2 H+ <=> Isopentenyl diphosphate + 2 Oxidized ferredoxin + H2O (R05884, EC 1.17.7.4). Catalysed by 4-hydroxy-3-methylbut-2-en-1-yl diphosphate reductase: ispH (IR04_08845).
8. Isopentenyl diphosphate <=> Dimethylallyl diphosphate. Reaction R01123. No gene is listed for this step.

[C10-C20 isoprenoid biosynthesis, bacteria (module M00364, partly present)]
1. Dimethylallyl diphosphate + Isopentenyl diphosphate => Geranyl diphosphate. Dimethylallyl diphosphate + Isopentenyl diphosphate <=> Diphosphate + Geranyl diphosphate (R01658, EC 2.5.1.1). Catalysed by farnesyl diphosphate synthase: IR04_09805.
2. Geranyl diphosphate + Isopentenyl diphosphate => trans,trans-Farnesyl diphosphate. Geranyl diphosphate + Isopentenyl diphosphate <=> Diphosphate + trans,trans-Farnesyl diphosphate (R02003, EC 2.5.1.10). Catalysed by farnesyl diphosphate synthase: IR04_09805.
3. trans,trans-Farnesyl diphosphate + Isopentenyl diphosphate => Geranylgeranyl diphosphate. Reaction R02061. No gene is listed for this step.

[Further reactions]
Acetyl-CoA <=> Acetoacetyl-CoA. 2 Acetyl-CoA <=> CoA + Acetoacetyl-CoA (R00238, EC 2.3.1.9). Catalysed by acetyl-CoA C-acetyltransferase: IR04_02960.
(S)-3-Hydroxy-3-methylglutaryl-CoA => (R)-Mevalonate. (R)-Mevalonate + CoA + 2 NADP+ <=> (S)-3-Hydroxy-3-methylglutaryl-CoA + 2 NADPH + 2 H+ (R02082, EC 1.1.1.34). Catalysed by hydroxymethylglutaryl-CoA reductase (NADPH): IR04_03105.
trans-Anhydromevalonate 5-phosphate => Isopentenyl phosphate. trans-Anhydromevalonate 5-phosphate <=> Isopentenyl phosphate + CO2 (R12895, EC 4.1.1.126). Catalysed by flavin prenyltransferase: IR04_17800.
1-Hydroxy-2-methyl-2-butenyl 4-diphosphate => Dimethylallyl diphosphate. Dimethylallyl diphosphate + 2 Oxidized ferredoxin + H2O <=> 1-Hydroxy-2-methyl-2-butenyl 4-diphosphate + 2 Reduced ferredoxin + 2 H+ (R08210, EC 1.17.7.4). Catalysed by 4-hydroxy-3-methylbut-2-en-1-yl diphosphate reductase: ispH.
trans,trans-Farnesyl diphosphate => di-trans,poly-cis-Undecaprenyl diphosphate. trans,trans-Farnesyl diphosphate + 8 Isopentenyl diphosphate <=> di-trans,poly-cis-Undecaprenyl diphosphate + 8 Diphosphate (R06447, EC 2.5.1.31). Catalysed by undecaprenyl diphosphate synthase: IR04_16420.
trans,trans-Farnesyl diphosphate => all-trans-Octaprenyl diphosphate. trans,trans-Farnesyl diphosphate + 5 Isopentenyl diphosphate <=> all-trans-Octaprenyl diphosphate + 5 Diphosphate (R09248, EC 2.5.1.90). Catalysed by octaprenyl-diphosphate synthase: IR04_07145.
